AGORA2 Escherichia coli KTE100: O-glycan degradation
Organism: Escherichia coli KTE100
5 reactions and 2 genes.

- CMP-N-acetyl-beta-neuraminate(2-) + ganglioside GM1 <=> CMP + GD1b + H+ in the cytosol. GD1b synthase, encoded by A1WK_RS18615.
- N-Acetyl-D-galactosaminyl-1,4-beta-N-acetylneuraminyl-2,3-alpha-D- galactosyl-1,4-beta-D-glucosylceramide + CMP-N-acetyl-beta-neuraminate(2-) <=> CMP + GD2 + H+ in the cytosol. GD2 synthase, encoded by A1WK_RS18615.
- CMP-N-acetyl-beta-neuraminate(2-) + GT1a <=> CMP + GQ1 + H+ in the cytosol. GQ1 synthase, encoded by A1WK_RS18615.
- CMP-N-acetyl-beta-neuraminate(2-) + N-acetylneuraminosyl-D-galactosyl-N-acetyl-D-galactosaminyl-(N-acetylneuraminosyl)-D-galactosyl-D-glucosylceramide dianion <=> CMP + GT1b + H+ in the cytosol. GT1b synthase, encoded by A1WK_RS18615.
- GT1b + H2O => N-acetylneuraminate + GD1b in the cytosol. Sialidase, Cytosol (Neu2), encoded by WP_032159039.1.

Genes: A1WK_RS18615, WP_032159039.1